AGORA2 Bacillus mycoides VDM022: Terpenoid backbone biosynthesis
Organism: Bacillus mycoides VDM022
18 reactions and 21 genes.

- Glyceraldehyde 3-phosphate + H+ + Pyruvate → CO2 + 1-deoxy-D-xylulose 5-phosphate in the cytosol. 1-deoxy-D-xylulose 5-phosphate synthase (EC 4.1.3.37), encoded by 1053247.3.1407.peg.
- 1-deoxy-D-xylulose 5-phosphate + H+ + NADPH ⇌ 2-C-methyl-D-erythritol 4-phosphate + NADP+ in the cytosol. 1-deoxy-D-xylulose reductoisomerase, reversible (EC 1.1.1.267), encoded by (IKM_RS08680 or IKM_RS10935) or (WP_002014547.1 or WP_002014005.1).
- 2-C-methyl-D-erythritol 4-phosphate + CTP + H+ → 4-(cytidine 5-diphospho)-2-C-methyl-D-erythritol + Diphosphate in the cytosol. 2-C-methyl-D-erythritol 4-phosphate cytidylyltransferase (EC 2.7.7.60), encoded by WP_002187546.1 or IKM_RS27905.
- 4-(cytidine 5-diphospho)-2-C-methyl-D-erythritol + ATP → 2-phospho-4-(cytidine 5-diphospho)-2-C-methyl-D-erythritol + ADP + H+ in the cytosol. 4-(cytidine 5-diphospho)-2-C-methyl-D-erythritol kinase (EC 2.7.1.148), encoded by IKM_RS00175.
- 2-phospho-4-(cytidine 5-diphospho)-2-C-methyl-D-erythritol → 2-C-methyl-D-erythritol 2,4-cyclodiphosphate + CMP in the cytosol. 2-C-methyl-D-erythritol 2,4-cyclodiphosphate synthase (EC 4.6.1.12), encoded by WP_002187545.1 or IKM_RS27900.
- 2-C-methyl-D-erythritol 2,4-cyclodiphosphate + NADH → 1-hydroxy-2-methyl-2-(E)-butenyl 4-diphosphate + H2O + NAD+ in the cytosol. 2C-methyl-D-erythritol 2,4 cyclodiphosphate dehydratase (EC 1.17.7.1), encoded by IKM_RS06370.
- 1-hydroxy-2-methyl-2-(E)-butenyl 4-diphosphate + H+ + NADH → Dimethylallyl diphosphate + H2O + NAD+ in the cytosol. 1-hydroxy-2-methyl-2-(E)-butenyl 4-diphosphate reductase (dmpp) (EC 1.17.1.2), encoded by WP_002067184.1 or IKM_RS06325.
- 1-hydroxy-2-methyl-2-(E)-butenyl 4-diphosphate + H+ + NADPH ⇌ Dimethylallyl diphosphate + H2O + NADP+ in the cytosol. 4-hydroxy-3-methylbut-2-enyl diphosphate reductase (NADP), reversible (EC 1.17.1.2), encoded by WP_002067184.1 or IKM_RS06325.
- Dimethylallyl diphosphate + Leachianone G ⇌ Diphosphate + Sophoraflavanone G in the cytosol. dimethylallyl-diphosphate:leachianone-G 2-dimethylallyltransferase, encoded by IKM_RS09255.
- Dimethylallyl diphosphate + Naringenin ⇌ Flavaprenin + Diphosphate in the cytosol. dimethylallyl-diphosphate:naringenin 8-dimethylallyltransferase, encoded by IKM_RS11995 or WP_002185482.1 or IKM_RS03460.
- 1-hydroxy-2-methyl-2-(E)-butenyl 4-diphosphate + H+ + NADH → H2O + Isopentenyl diphosphate + NAD+ in the cytosol. 1-hydroxy-2-methyl-2-(E)-butenyl 4-diphosphate reductase (ipdp) (EC 1.17.1.2), encoded by IKM_RS06325 or WP_002067184.1.
- 2-trans,6-trans,10-trans-geranylgeranyl diphosphate(3-) + Isopentenyl diphosphate → all-trans-Pentaprenyl diphosphate + Diphosphate in the cytosol. geranylgeranyltranstransferase (EC 2.5.1.81), encoded by (IKM_RS19225 or WP_002011823.1) or IKM_RS19235.
- Isopentenyl diphosphate + all-trans-Pentaprenyl diphosphate → all-trans-Hexaprenyl diphosphate + Diphosphate in the cytosol. trans-pentaprenyltranstransferase (EC 2.5.1.90), encoded by (WP_002011823.1 or IKM_RS19225) or IKM_RS19235.
- all-trans-Hexaprenyl diphosphate + Isopentenyl diphosphate → all-trans-Heptaprenyl diphosphate + Diphosphate in the cytosol. trans-hexaprenyltranstransferase (EC 2.5.1.30), encoded by (IKM_RS19225 or WP_002011823.1) and IKM_RS19235.
- all-trans-Heptaprenyl diphosphate + Isopentenyl diphosphate → all-trans-Octaprenyl diphosphate + Diphosphate in the cytosol. all-trans-Heptaprenyltransferase (EC 2.5.1.90), no gene assigned.
- Farnesyl diphosphate + 4 Isopentenyl diphosphate → all-trans-Heptaprenyl diphosphate + 4 Diphosphate in the cytosol. prenyl transferase (EC 2.5.1.30), no gene assigned.
- 1-hydroxy-2-methyl-2-(E)-butenyl 4-diphosphate + H+ + NADPH → H2O + Isopentenyl diphosphate + NADP+ in the cytosol. isopentenyl-diphosphateNAD(P)+ oxidoreductase (EC 1.17.1.2), encoded by IKM_RS06325 or WP_002067184.1.
- H2O + O2 + Prenyl-L-cysteine → L-cysteine + Hydrogen peroxide + Prenal in the cytosol. S-prenyl-L-cysteine:oxygen oxidoreductase, encoded by WP_002126778.1.

Genes: IKM_RS00175, WP_002067184.1, IKM_RS06325, IKM_RS08680, IKM_RS10935, WP_002014547.1, WP_002014005.1, 1053247.3.1407.peg, IKM_RS19225, WP_002011823.1, IKM_RS19235, IKM_RS09255, IKM_RS06370, WP_002187545.1, IKM_RS27900, WP_002187546.1, IKM_RS27905, IKM_RS11995, WP_002185482.1, IKM_RS03460, WP_002126778.1